One subsystem of Model Exported from COBRA Toolbox (hongzhonglu/yeast_GEM_multi_omics_analysis), a genome-scale metabolic model of Saccharomyces cerevisiae S288C: 7 reactions and 17 genes.

1. alpha 1,2-mannosyltransferase
   beta-D-mannosyldiacetylchitobiosyldiphosphodolichol + GDP-alpha-D-mannose + H+ -> alpha-D-mannosyl-beta-D-mannosyldiacetylchitobiosyldiphosphodolichol + GDP  (cytoplasm)
   Genes: KTR4 [YBR199W] or KTR3 [YBR205W] or KRE2 [YDR483W] or YUR1 [YJL139C] or KTR2 [YKR061W] or KTR5 [YNL029C] or KTR1 [YOR099W] or KTR6 [YPL053C]
   Note: model.S(604,171) curated (PR #222)

2. dolichyl-phosphate D-mannosyltransferase
   dolichyl phosphate + GDP-alpha-D-mannose -> dolichyl D-mannosyl phosphate + GDP + H+  (cytoplasm)
   Genes: DPM1 [YPR183W]
   Note: model.S(601,318) curated (PR #222)

3. dolichyl-phosphate-mannose--protein mannosyltransferase
   dolichyl D-mannosyl phosphate -> dolichyl phosphate + mannan  (cytoplasm)
   Genes: (PMT2 [YAL023C] and PMT1 [YDL095W]) or PMT5 [YDL093W] or PMT4 [YJR143C] or PMT3 [YOR321W]
   Note: model.S(602,319) curated (PR #222)

4. Dolichyl-diphosphate phosphohydrolase
   H+ + H2O + Dolichyl diphosphate <-> dolichyl phosphate + phosphate  (cytoplasm)
   Genes: CAX4 [YGR036C]
   Note: added after new annotation (PR #142) | model.S(602,3615) curated (PR #222)

5. Dol-P-Man:Man(7)GlcNAc(2)-PP-Dol alpha-1,6-mannosyltransferase (EC 2.4.1.260) (Asparagine-linked glycosylation protein 12) (Dolichyl-P-Man:Man(7)GlcNAc(2)-PP-dolichyl-alpha-1,6-mannosyltransferase) (Extracellular mutant protein 39) (Mannosyltransferase ALG12)
   dolichyl D-mannosyl phosphate + G10596 <-> dolichyl phosphate + G10597  (cytoplasm)
   Genes: ALG12 [YNR030W]
   Note: added after new annotation (PR #142)

6. Alpha-1,3/1,6-mannosyltransferase ALG2 (EC 2.4.1.132) (EC 2.4.1.257) (Asparagine-linked glycosylation protein 2) (GDP-Man:Man(1)GlcNAc(2)-PP-Dol alpha-1,3-mannosyltransferase) (GDP-Man:Man(1)GlcNAc(2)-PP-dolichol mannosyltransferase) (GDP-Man:Man(2)GlcNAc(2)-PP-Dol alpha-1,6-mannosyltransferase)
   GDP-alpha-D-mannose + G00003 <-> H+ + GDP + G00004  (cytoplasm)
   Genes: ALG2 [YGL065C]
   Note: added after new annotation (PR #142)

7. GDP-D-mannose:D-Man-alpha-(1->3)-D-Man-beta-(1->4)-D-GlcNAc-beta-(1->4)-D-GlcNAc-diphosphodolichol alpha-6-mannosyltransferase
   GDP-alpha-D-mannose + G00004 <-> H+ + GDP + G00005  (cytoplasm)
   Genes: ALG2 [YGL065C]
   Note: added after new annotation (PR #142)

Subsystem: N-glycan biosynthesis